filtered-Reactions.tbl (DriesClose/Validation-PaRMMoSaHN): aerobic respiration III (alternative oxidase pathway)
Organism: an organism or community that the file does not name
13 reactions and 4 genes.

1. quinone reductase (rxn05747_c0), EC 7.1.1.2, 1.6.5.3
   H+ + NADH + Menaquinone 7 => NAD + mql7  (cytosol)
   Genes: EABAIN_00225 or EABAIN_01915

2. NADH:ubiquinone oxidoreductase (rxn06108_c0), EC 7.1.1.2, 1.6.5.3
   H+ + NADH + Q => NAD + QH2  (cytosol)
   Genes: EABAIN_01915 or EABAIN_04430 or EABAIN_04435

3. NADH dehydrogenase (ubiquinone-8 & 3 protons) (periplasm) (rxn08972_c0), EC 7.1.1.2, 1.6.5.3
   5 H+ [cytosol] + NADH [cytosol] + Ubiquinone-8 [cytosol] <=> NAD [cytosol] + 4 H+ [extracellular space] + Ubiquinol-8 [cytosol]
   Genes: EABAIN_01915

4. dihydronicotinamide adenine dinucleotide-coenzyme Q reductase (rxn08975_c0), EC 7.1.1.2, 1.6.5.3
   H+ + NADH + Ubiquinone-8 => NAD + Ubiquinol-8  (cytosol)
   Genes: EABAIN_01915

5. Complex I dehydrogenase (rxn09523_c0), EC 7.1.1.2, 1.6.5.3
   H+ + NADH + Ubiquinone-6 => NAD + Ubiquinol-6  (cytosol)
   Genes: EABAIN_01915

6. NADH dehydrogenase (menaquinone-7 & 4 protons) (rxn13727_c0), EC 7.1.1.2, 1.6.5.3
   5 H+ [cytosol] + NADH [cytosol] + Menaquinone 7 [cytosol] => NAD [cytosol] + 4 H+ [extracellular space] + mql7 [cytosol]
   Genes: EABAIN_01915

7. NADH dehydrogenase (methylmenaquinone-7 & 4 protons) (rxn13729_c0), EC 7.1.1.2, 1.6.5.3
   5 H+ [cytosol] + NADH [cytosol] + methylmenaquinone 7 [cytosol] <=> NAD [cytosol] + 4 H+ [extracellular space] + methymenaquinol 7 [cytosol]
   Genes: EABAIN_01915

8. NADH dehydrogenase (menaquinone-8 & 0 protons) (rxn08971_c0), EC 7.1.1.2, 1.6.5.3
   H+ + NADH + Menaquinone 8 => NAD + Menaquinol 8  (cytosol)
   Genes: EABAIN_01915

9. NADH dehydrogenase (menaquinone-8 & 3 protons) (periplasm) (rxn08973_c0), EC 7.1.1.2, 1.6.5.3
   NAD [cytosol] + 3 H+ [extracellular space] + Menaquinol 8 [cytosol] => 4 H+ [cytosol] + NADH [cytosol] + Menaquinone 8 [cytosol]
   Genes: EABAIN_01915

10. NADH dehydrogenase (menaquinone-8 & 2 protons) (rxn10123_c0), EC 7.1.1.2, 1.6.5.3
   3 H+ [cytosol] + NADH [cytosol] + Menaquinone 8 [cytosol] => NAD [cytosol] + 2 H+ [extracellular space] + Menaquinol 8 [cytosol]
   Genes: EABAIN_01915

11. NADH dehydrogenase (demethylmenaquinone-8 & 3 protons) (periplasm) (rxn08974_c0), EC 7.1.1.2, 1.6.5.3
   NAD [cytosol] + 3 H+ [extracellular space] + 2-Demethylmenaquinol 8 [cytosol] => 4 H+ [cytosol] + NADH [cytosol] + 2-Demethylmenaquinone 8 [cytosol]
   Genes: EABAIN_01915

12. quinone reductase (rxn08976_c0), EC 7.1.1.2, 1.6.5.3
   H+ + NADH + 2-Demethylmenaquinone 8 => NAD + 2-Demethylmenaquinol 8  (cytosol)
   Genes: EABAIN_00225 or EABAIN_01915

13. NADH dehydrogenase (demethylmenaquinone-8 & 2.8 protons) (rxn10124_c0), EC 7.1.1.2, 1.6.5.3
   3.8 H+ [cytosol] + NADH [cytosol] + 2-Demethylmenaquinone 8 [cytosol] => NAD [cytosol] + 2.8 H+ [extracellular space] + 2-Demethylmenaquinol 8 [cytosol]
   Genes: EABAIN_01915